One subsystem of The Consensus Genome-Scale Metabolic Model of Yeast (hongzhonglu/digital_cell_course), a genome-scale metabolic model of Saccharomyces cerevisiae S288C: 6 reactions.

- H2O [cytoplasm] ⇌ H2O [Golgi membrane]. H2O transport, cytoplasm-Golgi membrane, no gene assigned.
- phosphate [cytoplasm] ⇌ phosphate [Golgi membrane]. phosphate transport, cytoplasm-Golgi membrane, no gene assigned.
- H+ [cytoplasm] ⇌ H+ [Golgi membrane]. H+ transport, cytoplasm-Golgi membrane, no gene assigned.
- CO2 [cytoplasm] ⇌ CO2 [Golgi membrane]. carbon dioxide transport, cytoplasm-Golgi membrane, no gene assigned.
- ATP [cytoplasm] ⇌ ATP [Golgi membrane]. ATP transport, cytoplasm-Golgi membrane, no gene assigned.
- ADP [cytoplasm] ⇌ ADP [Golgi membrane]. ADP transport, cytoplasm-Golgi membrane, no gene assigned.

Subsystem: Transport [c, gm]